One subsystem of AGORA2 Streptococcus mutans TCI 51, a genome-scale metabolic model of Streptococcus mutans TCI 51, version 2.01: 9 reactions and 16 genes.

1. 2-Hydroxybutyrate:NAD+ Oxidoreductase, EC 1.1.1.27
   2-Hydroxybutyrate + NAD+ <=> 2-Oxobutanoate + H+ + NADH  (cytosol)
   Genes: K55_RS0105035 or I6L88_RS03870 [WP_002262228.1]

2. 2-Oxobutanoate formate lyase, EC 2.3.1.54
   2-Oxobutanoate + CoA => Formate + Propanoyl-CoA  (cytosol)
   Genes: K55_RS0102185 or K55_RS0101770

3. Phosphate acetyltransferase, EC 2.3.1.8
   phosphate + Propanoyl-CoA => CoA + Propanoyl phosphate  (cytosol)
   Genes: K55_RS0104700 or pta [WP_002267685.1]

4. Propionate kinase, EC 2.7.2.1
   ADP + Propanoyl phosphate <=> ATP + Propionate  (cytosol)
   Genes: WP_002277691.1 or I6L88_RS00060 [WP_002263443.1] or K55_RS0105870 or K55_RS0108890

5. S 2 Methyl 3 oxopropanoyl CoA pyruvate carboxyltransferase
   (S)-methylmalonyl-CoA(5-) + Pyruvate <=> Oxaloacetate + Propanoyl-CoA  (cytosol)
   Genes: K55_RS0103845 or WP_002262007.1

6. Malonyl CoA pyruvate carboxytransferase
   Malonyl-CoA + Pyruvate <=> Acetyl-CoA + Oxaloacetate  (cytosol)
   Genes: K55_RS0103845 or WP_002262007.1

7. Acetoacetyl Coenzyme A:Acetate Coa-Transferase, EC 6.2.1.16
   Acetoacetate + ATP + CoA => Acetoacetyl-CoA + AMP + Diphosphate  (cytosol)
   Genes: unknown gene and K55_RS0106080

8. ATP:branched-chain-fatty-acid 1-phosphotransferase
   ATP + H+ + Isobutyrate, 2-Methylpropanoate <=> 2-Methylpropanoyl phosphate + ADP  (cytosol)
   Genes: WP_002262528.1

9. 3-Oxopropanoate:NADP+ oxidoreductase (decarboxylating, CoA-acetylating)
   CoA + 3-oxopropanoate + NADP+ <=> H+ + Malonyl-CoA + NADPH  (cytosol)
   Genes: I6L88_RS04405 [WP_002263802.1] or K55_RS0104410

Genes: K55_RS0105035, I6L88_RS03870, K55_RS0106080, WP_002262528.1, K55_RS0103845, WP_002262007.1, I6L88_RS04405, K55_RS0104410, K55_RS0102185, K55_RS0101770, WP_002277691.1, I6L88_RS00060, K55_RS0105870, K55_RS0108890, K55_RS0104700, pta

Subsystem: Propanoate metabolism